Sulfur metabolism in Hirschia baltica ATCC 49814
Subsystem of KBase model GCF_000023785.1, a genome-scale metabolic model of Hirschia baltica ATCC 49814. It holds 3 reactions and 2 genes.
The model file names no subsystems; reactions are grouped by the subsystem or pathway that their identifiers have in BiGG, VMH, KEGG or MetaCyc, so a group may be only a fragment of its pathway.

1. AMP,sulfite:thioredoxin-disulfide oxidoreductase(adenosine-5'-phosphosulfate-forming), EC 1.8.4.10
   APS + trdrd => AMP + H+ + Sulfite + trdox  (cytosol)
   Genes: HBAL_RS02525

2. hydrogen-sulfide:NADP+ oxidoreductase, EC 1.8.1.2, 1.8.2.2
   3 H2O + 3 NADP + H2S <=> 3 NADPH + 3 H+ + Sulfite  (cytosol)
   Genes: HBAL_RS02515

3. adenosine 3',5'-bisphosphate,sulfite:oxidized-thioredoxin oxidoreductase (3'-phosphoadenosine-5'-phosphosulfate -forming), EC 1.8.4.8
   3-phosphoadenylylsulfate + trdrd => Adenosine 3-5-bisphosphate + H+ + Sulfite + trdox  (cytosol)
   Genes: HBAL_RS02525

Genes: HBAL_RS02525, HBAL_RS02515